One subsystem of The Consensus Genome-Scale Metabolic Model of Yeast (hongzhonglu/digital_cell_course), a genome-scale metabolic model of Saccharomyces cerevisiae S288C: 21 reactions and 11 genes.

- 2-oxobutanoate + H+ + pyruvate => (S)-2-acetyl-2-hydroxybutanoate + CO2 in the mitochondrion. 2-aceto-2-hydroxybutanoate synthase (EC 2.2.1.6), encoded by (ILV6 [YCL009C] and ILV2 [YMR108W]) or ILV2 [YMR108W]. PMID 8972574.
- (S)-2-acetyl-2-hydroxybutanoate + H+ + NADPH => (2R,3R)-2,3-dihydroxy-3-methylpentanoate + NADP(+) in the mitochondrion. ketol-acid reductoisomerase (2-aceto-2-hydroxybutanoate) (EC 1.1.1.86), encoded by ILV5 [YLR355C]. PMID 3027658.
- (2R,3R)-2,3-dihydroxy-3-methylpentanoate => (S)-3-methyl-2-oxopentanoate + H2O in the mitochondrion. dihydroxy-acid dehydratase (2,3-dihydroxy-3-methylpentanoate) (EC 4.2.1.9), encoded by ILV3 [YJR016C]. PMID 14576278.
- 2-oxoglutarate + L-isoleucine <=> (S)-3-methyl-2-oxopentanoate + L-glutamate in the mitochondrion. isoleucine transaminase (EC 2.6.1.42), encoded by BAT1 [YHR208W]. PMID 8798704.
- 2-oxoglutarate + L-leucine <=> 4-methyl-2-oxopentanoate + L-glutamate in the mitochondrion. leucine transaminase (EC 2.6.1.42), encoded by BAT1 [YHR208W]. PMID 8798704.
- 2-oxoglutarate + L-valine <=> 3-methyl-2-oxobutanoate + L-glutamate in the mitochondrion. valine transaminase, mitochondiral (EC 2.6.1.42), encoded by BAT1 [YHR208W]. PMID 9748245.
- 3-methyl-2-oxobutanoate + acetyl-CoA + H2O => 2-isopropylmalate + CoA + H+ in the mitochondrion. 2-isopropylmalate synthase (EC 2.3.3.13), encoded by LEU4 [YNL104C]. PMID 6090272.
- (2S)-2-isopropyl-3-oxosuccinate + H+ => 4-methyl-2-oxopentanoate + CO2 in the mitochondrion. 2-oxo-4-methyl-3-carboxypentanoate decarboxylation (EC 2.6.1.42), no gene assigned.
- (2R,3S)-3-isopropylmalate <=> 2-isopropylmaleic acid + H2O in the cytoplasm. 3-isopropylmalate dehydratase (EC 4.2.1.33), encoded by LEU1 [YGL009C]. PMID 3071717.
- 2-isopropylmaleic acid + H2O <=> 2-isopropylmalate in the cytoplasm. 2-isopropylmalate hydratase (EC 4.2.1.33), encoded by LEU1 [YGL009C]. PMID 3071717.
- (2R,3S)-3-isopropylmalate + NAD => (2S)-2-isopropyl-3-oxosuccinate + H+ + NADH in the cytoplasm. 3-isopropylmalate dehydrogenase (EC 1.1.1.85), encoded by LEU2 [YCL018W]. PMID 6297759.
- (2S)-2-isopropyl-3-oxosuccinate + H+ => 4-methyl-2-oxopentanoate + CO2 in the cytoplasm. 2-oxo-4-methyl-3-carboxypentanoate decarboxylation (EC 2.6.1.42), no gene assigned.
- 2-oxoglutarate + L-leucine <=> 4-methyl-2-oxopentanoate + L-glutamate in the cytoplasm. leucine transaminase (EC 2.6.1.42), encoded by BAT2 [YJR148W]. PMID 9748245.
- 2-oxoglutarate + L-isoleucine <=> (S)-3-methyl-2-oxopentanoate + L-glutamate in the cytoplasm. isoleucine transaminase (EC 2.6.1.42), encoded by BAT2 [YJR148W]. PMID 8798704.
- 2-oxoglutarate + L-valine <=> 3-methyl-2-oxobutanoate + L-glutamate in the cytoplasm. valine transaminase (EC 2.6.1.42), encoded by BAT2 [YJR148W]. PMID 9748245.
- 3-methyl-2-oxobutanoate + acetyl-CoA + H2O => 2-isopropylmalate + CoA + H+ in the cytoplasm. 2-isopropylmalate synthase (EC 2.3.3.13), encoded by LEU4 [YNL104C] or LEU9 [YOR108W]. PMID 6090272.
- H+ + 2 pyruvate => 2-acetyllactic acid + CO2 in the mitochondrion. acetolactate synthase (EC 2.2.1.6), encoded by (ILV6 [YCL009C] and ILV2 [YMR108W]) or ILV2 [YMR108W]. PMID 8972574.
- 2-acetyllactic acid + H+ + NADPH => (R)-2,3-dihydroxy-3-methylbutanoate + NADP(+) in the mitochondrion. acetohydroxy acid isomeroreductase (EC 1.1.1.86), encoded by ILV5 [YLR355C]. PMID 8972574.
- (R)-2,3-dihydroxy-3-methylbutanoate => 3-methyl-2-oxobutanoate + H2O in the mitochondrion. dihydroxy-acid dehydratase (2,3-dihydroxy-3-methylbutanoate) (EC 4.2.1.9), encoded by ILV3 [YJR016C]. PMID 14576278.
- H2O + NAD + (S)-Methylmalonate semialdehyde <=> 2 H+ + NADH + Methylmalonate in the cytoplasm. (S)-Methylmalonate semialdehyde:NAD+ oxidoreductase (EC 1.2.1.3), encoded by HFD1 [YMR110C]. added after new annotation (PR #142)
- NAD + (2R,3S)-3-methylmalate => 2-oxobutanoate + CO2 + NADH in the cytoplasm. (2R,3S)-3-methylmalate:NAD+ oxidoreductase (EC 1.1.1.-, 1.1.1.85), no gene assigned. metabolites observed in metabolomics data (PR #156)

Genes: ILV6, ILV2, LEU1, LEU4, LEU9, LEU2, ILV5, ILV3, BAT2, BAT1, HFD1

Subsystem: Valine, leucine and isoleucine metabolism